Aromatic Compound degradation in an organism or community that the file does not name
Subsystem of SRR9221955.asm1 (Gibbons-Lab/2021_microbiome_course_data), a genome-scale metabolic model of an organism or community that the file does not name. It holds 6 reactions and 3 genes.
The model file names no subsystems; reactions are grouped by the subsystem or pathway that their identifiers have in BiGG, VMH, KEGG or MetaCyc, so a group may be only a fragment of its pathway.

reaction | equation | compartment | EC | gene rule | PMID
Benzylsuccinate synthase | Fumarate + Toluene <-> Benzylsuccinate | cytosol | 4.1.99.11 | k79_70_47 | -
2-[hydroxy(phenyl)methyl]-succinyl-CoA dehydrogenase | (Hydroxymethylphenyl)succinyl-CoA + NAD+ <-> H+ + NADH + O-Succinylbenzoyl-CoA | cytosol | - | k79_126_13 and k79_132_15 | -
Benzoylsuccinyl-CoA thiolase | CoA + 4 H+ + O-Succinylbenzoyl-CoA <-> Benzoyl-CoA + Succinyl-CoA | cytosol | - | - | -
4-hydroxybenzaldehyde dehydrogenase | 4-Hydroxybenzaldehyde + H2O + NAD+ <-> 4-Hydroxybenzoate + 2 H+ + NADH | cytosol | 1.2.1.28, 1.2.1.64 | - | -
Benzaldehyde dehydrogenase | Benzaldehyde + H2O + NAD+ <-> Benzoate + 2 H+ + NADH | cytosol | 1.2.1.28, 1.2.1.29 | - | -
Benzoate CoA ligase | ATP + Benzoate + CoA + 4 H+ -> AMP + Benzoyl-CoA + Diphosphate | cytosol | 6.2.1.25 | - | -